# Cardiolipin Biosynthesis CL(a-13:0/a-13:0/i-18:0/18:2(9Z,11Z))[rac] (SMP0356372)

Organism: Homo sapiens
Category: Metabolite Pathway / Metabolic

## Description
Cardiolipin (CL) is an important component of the inner mitochondrial membrane where it constitutes about 20% of the total lipid composition. It is essential for the optimal function of numerous enzymes that are involved in mitochondrial energy metabolism (Wikipedia). Cardiolipin biosynthesis occurs mainly in the mitochondria, but there also exists an alternative synthesis route for CDP-diacylglycerol that takes place in the endoplasmic reticulum. This second route may supplement this pathway. All membrane-localized enzymes are coloured dark green in the image. First, dihydroxyacetone phosphate (or glycerone phosphate) from glycolysis is used by the cytosolic enzyme glycerol-3-phosphate dehydrogenase [NAD(+)] to synthesize sn-glycerol 3-phosphate. Second, the mitochondrial outer membrane enzyme glycerol-3-phosphate acyltransferase esterifies an acyl-group to the sn-1 position of sn-glycerol 3-phosphate to form 1-acyl-sn-glycerol 3-phosphate (lysophosphatidic acid or LPA). Third, the enzyme 1-acyl-sn-glycerol-3-phosphate acyltransferase converts LPA into phosphatidic acid (PA or 1,2-diacyl-sn-glycerol 3-phosphate) by esterifying an acyl-group to the sn-2 position of the glycerol backbone. PA is then transferred to the inner mitochondrial membrane to continue cardiolipin synthesis. Fourth, magnesium-dependent phosphatidate cytidylyltransferase catalyzes the conversion of PA into CDP-diacylglycerol. Fifth, CDP-diacylglycerol--glycerol-3-phosphate 3-phosphatidyltransferase synthesizes phosphatidylglycerophosphate (PGP). Sixth, phosphatidylglycerophosphatase and protein-tyrosine phosphatase dephosphorylates PGP to form phosphatidylglycerol (PG). Last, cardiolipin synthase catalyzes the synthesis of cardiolipin by transferring a phosphatidyl group from a second CDP-diacylglycerol to PG. It requires a divalent metal cation cofactor.

## Reactions among these elements
1. Dihydroxyacetone phosphate + NADH => Glycerol 3-phosphate + NAD; catalysed by Glycerol-3-phosphate dehydrogenase [NAD(+)], cytoplasmic (GPD1)
2. Anteisotridecanoyl-CoA + Glycerol 3-phosphate => Coenzyme A + LysoPA(a-13:0/0:0); catalysed by Glycerol-3-phosphate acyltransferase (GPAM)
3. LysoPA(a-13:0/0:0) + Anteisotridecanoyl-CoA => PA(a-13:0/a-13:0) + Coenzyme A; catalysed by 1-Acyl-sn-glycerol-3-phosphate acyltransferase epsilon (AGPAT5)
4. Cytidine triphosphate + PA(a-13:0/a-13:0) => Pyrophosphate + CDP-DG(a-13:0/a-13:0); catalysed by Phosphatidate cytidylyltransferase 2 (CDS2)
5. CDP-DG(a-13:0/a-13:0) + Glycerol 3-phosphate => PGP(a-13:0/a-13:0) + Cytidine monophosphate; catalysed by CDP-diacylglycerol--glycerol-3-phosphate 3-phosphatidyltransferase, mitochondrial (PGS1)

## Proteins
Glycerol-3-phosphate dehydrogenase [NAD(+)], cytoplasmic (GPD1, P21695); 1-Acyl-sn-glycerol-3-phosphate acyltransferase epsilon (AGPAT5, Q9NUQ2); Phosphatidate cytidylyltransferase 2 (CDS2, O95674); CDP-diacylglycerol--glycerol-3-phosphate 3-phosphatidyltransferase, mitochondrial (PGS1, Q32NB8); Phosphatidylglycerophosphatase and protein-tyrosine phosphatase 1 (PTPMT1, Q8WUK0); Cardiolipin synthase (CRLS1, Q9UJA2); Glycerol-3-phosphate acyltransferase

## Genes in the diagram
GPAM

## Metabolites
Anteisotridecanoyl-CoA; CDP-DG(a-13:0/a-13:0); CDP-DG(i-18:0/18:2(9Z,11Z)); Coenzyme A; Cytidine monophosphate; Cytidine triphosphate; Dihydroxyacetone phosphate; Glycerol 3-phosphate; Hydrogen Ion; LysoPA(a-13:0/0:0); NAD; NADH; PA(a-13:0/a-13:0); PG(16:0/16:0); PGP(a-13:0/a-13:0); Phosphate; Pyrophosphate; Water

## References
PMID 16678169, PMID 21173190, PMID 22409430, PMID 16460752, PMID 24549054, PMID 7772607, PMID 14702039, PMID 17974005